One subsystem of ecMycoModel_max (Blanka-Izso/GECKO), a genome-scale metabolic model of Mycobacterium tuberculosis H37Rv: 6 reactions and 4 genes.
The model file names no subsystems; reactions are grouped by the subsystem or pathway that their identifiers have in BiGG, VMH, KEGG or MetaCyc, so a group may be only a fragment of its pathway.

reaction | equation | compartment | EC | gene rule | PMID
O-Phospho-L-Serine-dependent S-Suflocysteine Synthase | H+ + O-Phospho-L-serine + Thiosulfate → Phosphate + S-Sulfo-L-cysteine | cytosol | - | cysK2 [Rv0848] | -
CYST_II | Hydrogen sulfide + O-Phospho-L-serine → L-Cysteine + Phosphate | cytosol | - | cysK2 [Rv0848] | -
CysO-dependent L-cystein biosynthesis CysM | CysO-SH + O-Phospho-L-serine → CysO-Cysteine + Phosphate | cytosol | - | cysM [Rv1336] | -
CysO-dependent L-cystein biosynthesis Mec+ | CysO-Cysteine → CysO + L-Cysteine | cytosol | - | mec [Rv1334] | -
CysO Adenylation by MoeZ | ATP + CysO + H2O → CysO-amp + H+ + Diphosphate | cytosol | - | moeB1 [Rv3206c] | -
CysO Sulfuration by MoeZ | CysO-amp + Hydrogen sulfide → AMP + CysO-SH | cytosol | - | moeB1 [Rv3206c] | -

Subsystem: Cysteine and methionine metabolism